Kiwi (AsaLap/PlantGEMs): Lipoic acid metabolism
Organism: an organism or community that the file does not name
4 reactions and 7 genes.

1. LIP2 (LIPOYLTRANSFERASE 2), EC 2.3.1.181
   Apoprotein + Octanoyl-[acp] => Protein N6-(octanoyl)lysine + Acyl-carrier protein  (cytosol)
   Genes: PSS14522 or PSR95384 or PSR99693

2. LIP1 (LIPOIC ACID SYNTHASE 1); lipoic acid synthase, EC 2.8.1.8
   Protein N6-(octanoyl)lysine + 2 Sulfur + 2 S-Adenosyl-L-methionine => Protein N6-(lipoyl)lysine + 2 L-Methionine + 2 5'-Deoxyadenosine  (cytosol)
   Genes: PSR95320 or PSS05744 or PSS16301 or PSR90946 or PSR90946 or PSR95320 or PSS05744 or PSS16301

3. LIP1 (LIPOIC ACID SYNTHASE 1); lipoic acid synthase, EC 2.8.1.8
   Octanoyl-[acp] + 2 Sulfur + 2 S-Adenosyl-L-methionine => Lipoyl-[acp] + 2 L-Methionine + 2 5'-Deoxyadenosine  (cytosol)
   Genes: PSR95320 or PSS05744 or PSS16301 or PSR90946 or PSR90946 or PSR95320 or PSS05744 or PSS16301

4. LIP2 (LIPOYLTRANSFERASE 2), EC 2.3.1.181
   Lipoyl-[acp] + Apoprotein => Protein N6-(lipoyl)lysine + Acyl-carrier protein  (cytosol)
   Genes: PSS14522 or PSR95384 or PSR99693